# Arginine and proline metabolism - Streptococcus salivarius NCTC 8618
KEGG pathway strs00330
Organism: Streptococcus salivarius NCTC 8618 (Prokaryotes > Bacteria > Bacilli > Streptococcus)
The steps and any description are KEGG's general ones. This genome's genes are matched to them by orthology.
Class: Metabolism > Amino acid metabolism

Proline biosynthesis, glutamate => proline (module M00015, complete in this genome)
1) L-Glutamate => L-Glutamyl 5-phosphate. ATP + L-Glutamate <=> ADP + L-Glutamyl 5-phosphate (R00239, EC 2.7.2.11). Catalysed by glutamate 5-kinase: SSAL8618_08715.
2) L-Glutamyl 5-phosphate => L-Glutamate 5-semialdehyde. L-Glutamate 5-semialdehyde + Orthophosphate + NADP+ <=> L-Glutamyl 5-phosphate + NADPH + H+ (R03313, EC 1.2.1.41). Catalysed by glutamate-5-semialdehyde dehydrogenase: SSAL8618_08710.
3) L-Glutamate 5-semialdehyde <=> (S)-1-Pyrroline-5-carboxylate. L-Glutamate 5-semialdehyde <=> (S)-1-Pyrroline-5-carboxylate + H2O (R03314). Non-enzymatic.
4) (S)-1-Pyrroline-5-carboxylate <=> L-Proline. L-Proline + NADP+ <=> (S)-1-Pyrroline-5-carboxylate + NADPH + H+ (R01251, EC 1.5.1.2). Catalysed by pyrroline-5-carboxylate reductase: SSAL8618_09465.

Further reactions
* (S)-1-Pyrroline-5-carboxylate <=> L-Proline. L-Proline + NAD+ <=> (S)-1-Pyrroline-5-carboxylate + NADH + H+ (R01248, EC 1.5.1.2). Catalysed by pyrroline-5-carboxylate reductase: SSAL8618_09465.
* 4-Guanidinobutanamide => 4-Guanidinobutanoate. 4-Guanidinobutanamide + H2O <=> 4-Guanidinobutanoate + Ammonia (R03180, EC 3.5.1.4). Catalysed by amidase: SSAL8618_05555.
* L-1-Pyrroline-3-hydroxy-5-carboxylate => Hydroxyproline. Hydroxyproline + NAD+ <=> L-1-Pyrroline-3-hydroxy-5-carboxylate + NADH + H+ (R03291, EC 1.5.1.2). Catalysed by pyrroline-5-carboxylate reductase: SSAL8618_09465.
* L-1-Pyrroline-3-hydroxy-5-carboxylate => Hydroxyproline. Hydroxyproline + NADP+ <=> L-1-Pyrroline-3-hydroxy-5-carboxylate + NADPH + H+ (R03293, EC 1.5.1.2). Catalysed by pyrroline-5-carboxylate reductase: SSAL8618_09465.

Modules complete in this genome
* Proline biosynthesis, glutamate => proline (M00015)
